SRR9274800.asm1 (Gibbons-Lab/2021_microbiome_course_data): Purine metabolism (De novo)
Organism: an organism or community that the file does not name
3 reactions and 4 genes.
The model file names no subsystems; reactions are grouped by the subsystem or pathway that their identifiers have in BiGG, VMH, KEGG or MetaCyc, so a group may be only a fragment of its pathway.

reaction | equation | compartment | EC | gene rule | PMID
PPRGL: Phosphoribosylamine---glycine ligase | ATP + Glycine + 5-Phospho-beta-D-ribosylamine <=> ADP + N1-(5-Phospho-D-ribosyl)glycinamide + H+ + Phosphate | cytosol | 6.3.4.13 | k141_63_53 | -
PRFGCL: Phosphoribosylformylglycinamidine cyclo-ligase | ATP + 2-(Formamido)-N1-(5-phospho-D-ribosyl)acetamidine => ADP + 5-amino-1-(5-phospho-D-ribosyl)imidazole + Phosphate + H+ | cytosol | 6.3.3.1 | k141_63_54 | -
AIRC1: Phosphoribosylaminoimidazole carboxylase  ATP dependent | 5-amino-1-(5-phospho-D-ribosyl)imidazole + ATP + CO2 + H2O => 5-amino-1-(5-phospho-D-ribosyl)imidazole-4-carboxylate + ADP + 2 H+ + Phosphate | cytosol | - | k141_63_46 and k141_63_47 | -